Drug metabolism - cytochrome P450 in Gardnerella vaginalis
Subsystem of 2702.152 (emmamglass/bacterialvaginosis_interactions), a genome-scale metabolic model of Gardnerella vaginalis. It holds 4 reactions and 2 genes.
The model file names no subsystems; reactions are grouped by the subsystem or pathway that their identifiers have in BiGG, VMH, KEGG or MetaCyc, so a group may be only a fragment of its pathway.
The model names genes by KEGG entries, such as gvg:HMPREF0421_20841. These are probably homologs, not this organism's own genes.

1. 2-phenyl-1,3-propanediol monocarbamate:NAD+ oxidoreductase, EC 1.1.1.1
   2-Phenyl-1,3-propanediol monocarbamate + NAD <-> 3-Carbamoyl-2-phenylpropionaldehyde + NADH + H+  (cytosol)
   Genes: gvg:HMPREF0421_20841

2. 4-hydroxy-5-phenyltetrahydro-1,3-oxazin-2-one:NAD+ oxidoreductase, EC 1.1.1.1
   4-Hydroxy-5-phenyltetrahydro-1,3-oxazin-2-one + NAD -> 5-Phenyl-1,3-oxazinane-2,4-dione + NADH + H+  (cytosol)
   Genes: gvg:HMPREF0421_20841

3. alcophosphamide:NAD+ oxidoreductase, EC 1.1.1.1
   Aldophosphamide + NADH + H+ <-> Alcophosphamide + NAD  (cytosol)
   Genes: gvg:HMPREF0421_20841

4. 4-Glutathionyl Cyclophosphamide Hydrolase, EC 2.5.1.18
   GSH + Aldophosphamide <-> 4-Glutathionyl cyclophosphamide + H2O  (cytosol)
   Genes: abs:AZOBR_p1130155

Genes: gvg:HMPREF0421_20841, abs:AZOBR_p1130155